Cyanoamino acid metabolism in an organism or community that the file does not name
Subsystem of Model Exported from COBRA Toolbox (emilpaulitz/PCM), a genome-scale metabolic model of an organism or community that the file does not name. It holds 4 reactions.

- H2O, water + L-Asparagine → Aspartate + Ammonia in the chloroplast. L-asparagine amidohydrolase, no gene assigned. Evidence and GPR from Uniprot or BRENDA
- H2O, water + 3-Cyano-L-alanine → L-Asparagine in the chloroplast. L-asparagine hydro-lyase (3-cyanoalanine-forming), no gene assigned. Evidence and GPR from Uniprot or BRENDA
- Cysteine + Hydrogen cyanide → H+, proton + 3-Cyano-L-alanine + Hydrosulfide in the chloroplast. L-cysteine hydrogen-sulfide-lyase (adding HCN), no gene assigned. Evidence and GPR from Uniprot or BRENDA
- H+, proton + 3-Cyano-L-alanine + Hydrosulfide → Cysteine + Hydrogen cyanide in the chloroplast. L-cysteine hydrogen-sulfide-lyase (adding HCN) (reversible), no gene assigned. Evidence and GPR from Uniprot or BRENDA